One subsystem of 1349827.3 (emmamglass/PATHGENN), a genome-scale metabolic model of Campylobacter jejuni subsp. jejuni M129: 6 reactions and 1 gene.
The model file names no subsystems; reactions are grouped by the subsystem or pathway that their identifiers have in BiGG, VMH, KEGG or MetaCyc, so a group may be only a fragment of its pathway.
The model names genes by KEGG entries, such as cjl:PJ17_09035. These are probably homologs, not this organism's own genes.

- 2-(2'-Methylthio)ethylmalate ⇌ 3-(2'-Methylthio)ethylmalate in the cytosol. 2-(2'-methylthio)ethylmalate hydroxymutase (EC 5.4.4.-), encoded by cjl:PJ17_09035.
- 2-(7'-Methylthio)heptylmalate ⇌ 3-(7'-Methylthio)heptylmalate in the cytosol. 2-(3'-methylthio)heptylmalate hydroxymutase (EC 5.4.4.-), encoded by cjl:PJ17_09035.
- 2-(4'-Methylthio)butylmalate ⇌ 3-(4'-Methylthio)butylmalate in the cytosol. 2-(3'-methylthio)butylmalate hydroxymutase (EC 5.4.4.-), encoded by cjl:PJ17_09035.
- 2-(5'-Methylthio)pentylmalate ⇌ 3-(5'-Methylthio)pentylmalate in the cytosol. 2-(3'-methylthio)pentylmalate hydroxymutase (EC 5.4.4.-), encoded by cjl:PJ17_09035.
- 2-(6'-Methylthio)hexylmalate ⇌ 3-(6'-Methylthio)hexylmalate in the cytosol. 2-(3'-methylthio)hexylmalate hydroxymutase (EC 5.4.4.-), encoded by cjl:PJ17_09035.
- 2-(3'-Methylthio)propylmalate ⇌ 3-(3'-Methylthio)propylmalate in the cytosol. 2-(3'-methylthio)propylmalate hydroxymutase (EC 5.4.4.-), encoded by cjl:PJ17_09035.

Subsystem: Glucosinolate biosynthesis